A KEGG organism pathway
Organism: Microbacterium sp. HA-8 (Prokaryotes > Bacteria > Actinomycetota > Microbacterium)
The steps and any description are KEGG's general ones. This genome's genes are matched to them by orthology.

Reaction sequence 1:
1) Pyruvate + Thiamin diphosphate => 2-(alpha-Hydroxyethyl)thiamine diphosphate. Pyruvate + Thiamin diphosphate <=> 2-(alpha-Hydroxyethyl)thiamine diphosphate + CO2 (R00014, EC 1.2.4.1). Catalysed by pyruvate dehydrogenase E1 component: aceE (AB2L57_12225).
2) 2-(alpha-Hydroxyethyl)thiamine diphosphate + Enzyme N6-(lipoyl)lysine <=> [Dihydrolipoyllysine-residue acetyltransferase] S-acetyldihydrolipoyllysine + Thiamin diphosphate (R03270, EC 1.2.4.1). Catalysed by pyruvate dehydrogenase E1 component: aceE.
3) [Dihydrolipoyllysine-residue acetyltransferase] S-acetyldihydrolipoyllysine <=> Acetyl-CoA + Enzyme N6-(dihydrolipoyl)lysine. Acetyl-CoA + Enzyme N6-(dihydrolipoyl)lysine <=> CoA + [Dihydrolipoyllysine-residue acetyltransferase] S-acetyldihydrolipoyllysine (R02569, EC 2.3.1.12). Catalysed by pyruvate dehydrogenase E2 component (dihydrolipoyllysine-residue acetyltransferase): AB2L57_01820, sucB (AB2L57_12115).
- Alternative to steps 1-3: Pyruvate => Acetyl-CoA. Pyruvate + CoA + NAD+ <=> Acetyl-CoA + CO2 + NADH + H+ (R00209, EC 1.2.1.104). Catalysed by pyruvate dehydrogenase E1 component: aceE; dihydrolipoyl dehydrogenase: lpdA (AB2L57_01155), lpdA (AB2L57_08295), lpdA (AB2L57_12110); pyruvate dehydrogenase E2 component (dihydrolipoyllysine-residue acetyltransferase): AB2L57_01820, sucB.
4) Enzyme N6-(dihydrolipoyl)lysine <=> Enzyme N6-(lipoyl)lysine. Enzyme N6-(dihydrolipoyl)lysine + NAD+ <=> Enzyme N6-(lipoyl)lysine + NADH + H+ (R07618, EC 1.8.1.4). Catalysed by dihydrolipoyl dehydrogenase: lpdA.

Reaction sequence 2:
1) Acetyl-CoA <=> Acetyl phosphate. Acetyl-CoA + Orthophosphate <=> CoA + Acetyl phosphate (R00230, EC 2.3.1.8). Catalysed by phosphate acetyltransferase: pta (AB2L57_14165).
2) Acetyl phosphate <=> Acetate. ATP + Acetate <=> ADP + Acetyl phosphate (R00315, EC 2.7.2.1). Catalysed by acetate kinase: AB2L57_02020, AB2L57_14160.

Further reactions:
- Phosphoenolpyruvate => Oxaloacetate. Orthophosphate + Oxaloacetate <=> H2O + Phosphoenolpyruvate + CO2 (R00345, EC 4.1.1.31). Catalysed by phosphoenolpyruvate carboxylase: AB2L57_06820.
- Phosphoenolpyruvate => Pyruvate. ATP + Pyruvate <=> ADP + Phosphoenolpyruvate (R00200, EC 2.7.1.40). Catalysed by pyruvate kinase: pyk (AB2L57_10115), pyk (AB2L57_11635).
- Acetate <=> Acetyl adenylate. ATP + Acetate <=> Diphosphate + Acetyl adenylate (R00316, EC 6.2.1.1). Catalysed by acetyl-CoA synthetase: acs (AB2L57_14060).
- Acetyl adenylate <=> Acetyl-CoA. Acetyl adenylate + CoA <=> AMP + Acetyl-CoA (R00236, EC 6.2.1.1). Catalysed by acetyl-CoA synthetase: acs.
- Acetyl-CoA => Acetoacetyl-CoA. 2 Acetyl-CoA <=> CoA + Acetoacetyl-CoA (R00238, EC 2.3.1.9). Catalysed by acetyl-CoA C-acetyltransferase: AB2L57_09720.
- Acetyl-CoA => (S)-Malate. (S)-Malate + CoA <=> Acetyl-CoA + H2O + Glyoxylate (R00472, EC 2.3.3.9). Catalysed by malate synthase: AB2L57_03225.
- Pyruvate => Oxaloacetate. ATP + Pyruvate + HCO3- <=> ADP + Orthophosphate + Oxaloacetate (R00344, EC 6.4.1.1). Catalysed by pyruvate carboxylase: AB2L57_08340.
- Acetyl-CoA => Malonyl-CoA. ATP + Acetyl-CoA + HCO3- <=> ADP + Orthophosphate + Malonyl-CoA (R00742, EC 6.4.1.2). Catalysed by acetyl-CoA/propionyl-CoA/long-chain acyl-CoA carboxylase, biotin carboxylase, biotin carboxyl carrier protein: AB2L57_13565.
- Acetyl-CoA => alpha-Isopropylmalate. alpha-Isopropylmalate + CoA <=> Acetyl-CoA + 3-Methyl-2-oxobutanoic acid + H2O (R01213, EC 2.3.3.13). Catalysed by 2-isopropylmalate synthase: leuA (AB2L57_11030).
- Phosphoenolpyruvate => Pyruvate. Nucleoside triphosphate + Pyruvate <=> NDP + Phosphoenolpyruvate (R02320, EC 2.7.1.40). Catalysed by pyruvate kinase: pyk.
- Oxaloacetate <=> Phosphoenolpyruvate. GTP + Oxaloacetate <=> GDP + Phosphoenolpyruvate + CO2 (R00431, EC 4.1.1.32). Catalysed by phosphoenolpyruvate carboxykinase (GTP): AB2L57_13875.
- Oxaloacetate <=> Phosphoenolpyruvate. ITP + Oxaloacetate <=> IDP + Phosphoenolpyruvate + CO2 (R00726, EC 4.1.1.32). Catalysed by phosphoenolpyruvate carboxykinase (GTP): AB2L57_13875.
- (S)-Malate <=> Fumarate. (S)-Malate <=> Fumarate + H2O (R01082, EC 4.2.1.2). Catalysed by fumarate hydratase, class II: AB2L57_06960.
- (S)-Malate <=> Oxaloacetate. (S)-Malate + FAD <=> Oxaloacetate + FADH2 (R01257, EC 1.1.5.4). Catalysed by malate dehydrogenase (quinone): AB2L57_14115.
- (S)-Lactate <=> Pyruvate. (S)-Lactate + NAD+ <=> Pyruvate + NADH + H+ (R00703, EC 1.1.1.27). Catalysed by L-lactate dehydrogenase: AB2L57_01475.
- Ethanol <=> Acetaldehyde. Ethanol + NADP+ <=> Acetaldehyde + NADPH + H+ (R00746, EC 1.1.1.2). Catalysed by alcohol dehydrogenase (NADP+): AB2L57_02380.
- Acetaldehyde <=> Acetate. Acetaldehyde + NAD+ + H2O <=> Acetate + NADH + H+ (R00710, EC 1.2.1.3). Catalysed by aldehyde dehydrogenase (NAD+): AB2L57_00545.
- Acetaldehyde <=> Acetate. Acetaldehyde + NADP+ + H2O <=> Acetate + NADPH + H+ (R00711, EC 1.2.1.-). Catalysed by aldehyde dehydrogenase: AB2L57_17685.

Other genes on the map:
- AB2L57_14095: alpha-hydroxy-acid oxidizing protein [K29125; EC 1.1.5.15]
- aceB (AB2L57_14540): (GenBank) malate synthase

This pathway is Pyruvate metabolism - Microbacterium sp. HA-8.
KEGG pathway mici00620
Class: Metabolism > Carbohydrate metabolism

Modules complete in this genome:
- Phosphate acetyltransferase-acetate kinase pathway, acetyl-CoA => acetate (M00579)
- Pyruvate oxidation, pyruvate => acetyl-CoA (M00307)
